# Streptomycin biosynthesis - Streptomyces noursei NK660
KEGG pathway salu00521
Organism: Streptomyces noursei NK660 (Prokaryotes > Bacteria > Actinomycetota > Streptomyces)
The steps and any description are KEGG's general ones. This genome's genes are matched to them by orthology.
Class: Metabolism > Biosynthesis of other secondary metabolites

dTDP-L-Rha biosynthesis, Glc-1P => dTDP-L-Rha (module M00793, complete in this genome)
(1) D-Glucose 1-phosphate => dTDP-glucose. dTTP + D-Glucose 1-phosphate <=> Diphosphate + dTDP-glucose (R02328, EC 2.7.7.24). Catalysed by glucose-1-phosphate thymidylyltransferase: DC74_6614.
(2) dTDP-glucose => dTDP-4-oxo-6-deoxy-D-glucose. dTDP-glucose <=> dTDP-4-oxo-6-deoxy-D-glucose + H2O (R06513, EC 4.2.1.46). Catalysed by dTDP-glucose 4,6-dehydratase: DC74_6601.
(3) dTDP-4-oxo-6-deoxy-D-glucose <=> dTDP-4-dehydro-beta-L-rhamnose (R06514, EC 5.1.3.13). Catalysed by dTDP-4-dehydrorhamnose 3,5-epimerase: DC74_1139.
(4) dTDP-4-dehydro-beta-L-rhamnose => dTDP-L-rhamnose. dTDP-L-rhamnose + NADP+ <=> dTDP-4-dehydro-beta-L-rhamnose + NADPH + H+ (R02777, EC 1.1.1.133). Catalysed by dTDP-4-dehydrorhamnose reductase: DC74_2032.

Further reactions
  D-Glucose 6-phosphate <=> 1D-myo-Inositol 3-phosphate (R07324, EC 5.5.1.4). Catalysed by myo-inositol-1-phosphate synthase: DC74_4229.
  1D-myo-Inositol 3-phosphate => myo-Inositol. 1D-myo-Inositol 3-phosphate + H2O <=> myo-Inositol + Orthophosphate (R01187, EC 3.1.3.25). Catalysed by myo-inositol-1(or 4)-monophosphatase: DC74_1603, DC74_5931.
  myo-Inositol => 2,4,6/3,5-Pentahydroxycyclohexanone. myo-Inositol + NAD+ <=> 2,4,6/3,5-Pentahydroxycyclohexanone + NADH + H+ (R01183, EC 1.1.1.18). Catalysed by myo-inositol 2-dehydrogenase / D-chiro-inositol 1-dehydrogenase: DC74_3216, DC74_3221.
  D-Glucose => D-Glucose 6-phosphate. ATP + D-Glucose <=> ADP + D-Glucose 6-phosphate (R00299, EC 2.7.1.2). Catalysed by glucokinase: DC74_2611, DC74_1823, DC74_4775, DC74_6433.

Modules complete in this genome
  dTDP-L-Rha biosynthesis, Glc-1P => dTDP-L-Rha (M00793)
